miBC2022_Adlercreutzia_agrestimuris_DSM109821-draft (thh32/MiMiC2): even iso-branched-chain fatty acid biosynthesis
Organism: an organism or community that the file does not name
25 reactions and 6 genes.

1. L-Leucine:2-oxoglutarate aminotransferase, EC 2.6.1.6, 2.6.1.42
   2-Oxoglutarate + L-Leucine <-> L-Glutamate + 4MOP  (cytosol)
   Genes: NODE_1_length_816679_cov_539.332728_704456_703284 or NODE_1_length_816679_cov_539.332728_630055_631233

2. L-Valine:2-oxoglutarate aminotransferase, EC 2.6.1.6, 2.6.1.42
   2-Oxoglutarate + L-Valine <-> L-Glutamate + 3-Methyl-2-oxobutanoate  (cytosol)
   Genes: NODE_1_length_816679_cov_539.332728_704456_703284 or NODE_1_length_816679_cov_539.332728_630055_631233

3. L-Isoleucine:2-oxoglutarate aminotransferase, EC 2.6.1.6, 2.6.1.42
   2-Oxoglutarate + L-Isoleucine <-> L-Glutamate + 3MOP  (cytosol)
   Genes: NODE_1_length_816679_cov_539.332728_704456_703284 or NODE_1_length_816679_cov_539.332728_630055_631233

4. Butyryl-[acyl-carrier protein]:malonyl-CoA C-acyltransferase(decarboxylating, oxoacyl- and enoyl-reducing), EC 1.3.1.9
   H+ + NADH + But-2-enoyl-[acyl-carrier protein] -> NAD + Butyryl-ACP  (cytosol)
   Genes: NODE_3_length_287758_cov_510.490171_33630_34535

5. butyryl-[acyl-carrier protein]:malonyl-[acyl-carrier-protein] C-acyltransferase (decarboxylating), EC 2.3.1.179, 2.3.1.41
   H+ + Butyryl-ACP + Malonyl-acyl-carrierprotein- -> CO2 + ACP + 3-Oxohexanoyl-[acp]  (cytosol)
   Genes: NODE_1_length_816679_cov_539.332728_246331_247449 or NODE_3_length_287758_cov_510.490171_36394_37629

6. Tetradecanoyl-[acyl-carrier protein]:malonyl-CoA C-acyltransferase(decarboxylating, oxoacyl- and enoyl-reducing), EC 1.3.1.9
   H+ + NADH + (2E)-Tetradecenoyl-[acp] -> NAD + Myristoyl-ACP  (cytosol)
   Genes: NODE_3_length_287758_cov_510.490171_33630_34535

7. Tetradecanoyl-[acyl-carrier protein]:malonyl-[acyl-carrier-protein] C-acyltransferase (decarboxylating), EC 2.3.1.179, 2.3.1.41
   H+ + Myristoyl-ACP + Malonyl-acyl-carrierprotein- -> CO2 + ACP + 3-oxohexadecanoyl-acp  (cytosol)
   Genes: NODE_1_length_816679_cov_539.332728_246331_247449 or NODE_3_length_287758_cov_510.490171_36394_37629

8. Dodecanoyl-[acyl-carrier protein]:malonyl-CoA C-acyltransferase(decarboxylating, oxoacyl- and enoyl-reducing), EC 1.3.1.9
   H+ + NADH + (2E)-Dodecenoyl-[acp] -> NAD + Dodecanoyl-ACP  (cytosol)
   Genes: NODE_3_length_287758_cov_510.490171_33630_34535

9. dodecanoyl-[acyl-carrier-protein]:malonyl-[acyl-carrier-protein] C-acyltransferase (decarboxylating), EC 2.3.1.179, 2.3.1.41
   H+ + Dodecanoyl-ACP + Malonyl-acyl-carrierprotein- -> CO2 + ACP + 3-oxotetradecanoyl-acp  (cytosol)
   Genes: NODE_1_length_816679_cov_539.332728_246331_247449 or NODE_3_length_287758_cov_510.490171_36394_37629

10. Dodecanoyl-[acyl-carrier-protein] hydrolase, EC 3.1.2.21
   H2O + Dodecanoyl-ACP -> H+ + ACP + ddca  (cytosol)
   Genes: NODE_3_length_287758_cov_510.490171_198724_196475

11. Octanoyl-[acyl-carrier protein]:malonyl-CoA C-acyltransferase(decarboxylating, oxoacyl- and enoyl-reducing), EC 1.3.1.9
   H+ + NADH + (2E)-Octenoyl-[acp] -> NAD + Octanoyl-ACP  (cytosol)
   Genes: NODE_3_length_287758_cov_510.490171_33630_34535

12. Octanoyl-[acyl-carrier protein]:malonyl-[acyl-carrier-protein] C-acyltransferase (decarboxylating), EC 2.3.1.179, 2.3.1.41
   H+ + Octanoyl-ACP + Malonyl-acyl-carrierprotein- -> CO2 + 3-oxodecanoyl-acp + ACP  (cytosol)
   Genes: NODE_1_length_816679_cov_539.332728_246331_247449 or NODE_3_length_287758_cov_510.490171_36394_37629

13. Hexanoyl-[acyl-carrier protein]:malonyl-CoA C-acyltransferase(decarboxylating, oxoacyl- and enoyl-reducing), EC 1.3.1.9
   H+ + NADH + (2E)-Hexenoyl-[acp] -> NAD + Hexanoyl-ACP  (cytosol)
   Genes: NODE_3_length_287758_cov_510.490171_33630_34535

14. hexanoyl-[acyl-carrier protein]:malonyl-[acyl-carrier-protein] C-acyltransferase (decarboxylating), EC 2.3.1.179, 2.3.1.41
   H+ + Hexanoyl-ACP + Malonyl-acyl-carrierprotein- -> CO2 + ACP + 3-oxooctanoyl-acp  (cytosol)
   Genes: NODE_1_length_816679_cov_539.332728_246331_247449 or NODE_3_length_287758_cov_510.490171_36394_37629

15. Decanoyl-[acyl-carrier protein]:malonyl-CoA C-acyltransferase(decarboxylating, oxoacyl- and enoyl-reducing), EC 1.3.1.9
   H+ + NADH + (2E)-Decenoyl-[acp] -> NAD + Decanoyl-ACP  (cytosol)
   Genes: NODE_3_length_287758_cov_510.490171_33630_34535

16. Decanoyl-[acyl-carrier protein]:malonyl-[acyl-carrier-protein] C-acyltransferase (decarboxylating), EC 2.3.1.179, 2.3.1.41
   H+ + Decanoyl-ACP + Malonyl-acyl-carrierprotein- -> CO2 + ACP + 3-oxododecanoyl-acp  (cytosol)
   Genes: NODE_1_length_816679_cov_539.332728_246331_247449 or NODE_3_length_287758_cov_510.490171_36394_37629

17. Hexadecanoyl-[acyl-carrier protein]:malonyl-CoA C-acyltransferase(decarboxylating, oxoacyl- and enoyl-reducing), EC 1.3.1.9
   H+ + NADH + (2E)-Hexadecenoyl-[acp] -> NAD + hexadecanoyl-acp  (cytosol)
   Genes: NODE_3_length_287758_cov_510.490171_33630_34535

18. Acyl-[acyl-carrier-protein]:malonyl-[acyl-carrier-protein] C-acyltransferase (decarboxylating), EC 2.3.1.179, 2.3.1.41
   H+ + Malonyl-acyl-carrierprotein- + Acetyl-ACP -> CO2 + ACP + Acetoacetyl-ACP  (cytosol)
   Genes: NODE_1_length_816679_cov_539.332728_246331_247449 or NODE_3_length_287758_cov_510.490171_36394_37629

19. acyl-[acyl-carrier-protein]:NAD+ oxidoreductase, EC 1.3.1.9
   H+ + NADH + trans-2,3-Dehydroacyl-[acyl-carrier protein] -> NAD + Acyl-[acyl-carrier protein]  (cytosol)
   Genes: NODE_3_length_287758_cov_510.490171_33630_34535

20. rxn07579, EC 1.3.1.9
   H+ + NADH + (2E)-Octadecenoyl-[acp] -> NAD + Stearoyl-[acyl-carrier protein]  (cytosol)
   Genes: NODE_3_length_287758_cov_510.490171_33630_34535

21. enoyl-[acyl-carrier-protein] reductase (NADH) (n-C12:1), EC 1.3.1.9
   H+ + NADH + trans-3-cis-5-dodecenoyl-[acyl-carrier protein] <-> NAD + cis-dodec-5-enoyl-[acyl-carrier protein]  (cytosol)
   Genes: NODE_3_length_287758_cov_510.490171_33630_34535

22. enoyl-[acyl-carrier-protein] reductase (NADH) (n-C14:1), EC 1.3.1.9
   H+ + NADH + trans-3-cis-7-myristoleoyl-[acyl-carrier protein] <-> NAD + Tetradecenoyl-ACP  (cytosol)
   Genes: NODE_3_length_287758_cov_510.490171_33630_34535

23. trans hexadecenoyl-[acp] reductase, EC 1.3.1.9
   H+ + NADH + (2E)-Hexadecenoyl-[acp] -> NAD + Palmitoyl-ACP  (cytosol)
   Genes: NODE_3_length_287758_cov_510.490171_33630_34535

24. enoyl-[acyl-carrier-protein] reductase (NADH) (n-C16:1), EC 1.3.1.9
   H+ + NADH + trans-3-cis-9-palmitoleoyl-[acyl-carrier protein] <-> NAD + Hexadecenoyl-ACP  (cytosol)
   Genes: NODE_3_length_287758_cov_510.490171_33630_34535

25. enoyl-[acyl-carrier-protein] reductase (NADH) (n-C18:1), EC 1.3.1.9
   H+ + NADH + trans-3-cis-11-vacceoyl-[acyl-carrier protein] <-> NAD + Octadecenoyl-ACP  (cytosol)
   Genes: NODE_3_length_287758_cov_510.490171_33630_34535

Genes: NODE_1_length_816679_cov_539.332728_704456_703284, NODE_1_length_816679_cov_539.332728_630055_631233, NODE_3_length_287758_cov_510.490171_33630_34535, NODE_1_length_816679_cov_539.332728_246331_247449, NODE_3_length_287758_cov_510.490171_36394_37629, NODE_3_length_287758_cov_510.490171_198724_196475